One subsystem of bsubtilis (hollowjellyfish0405/GEM-Analysis-gapseq-AlphaGEM-Zebrafish), a genome-scale metabolic model of an organism or community that the file does not name: 4 reactions and 4 genes.

1. Acetyl-CoA:acetyl-CoA C-acetyltransferase, EC 2.3.1.16, 2.3.1.9
   2 Acetyl-CoA ⇌ CoA + Acetoacetyl-CoA  (cytosol)
   Genes: sp_O32177_O32177 or sp_P45855_P45855

2. Isopentenyl-diphosphate delta3-delta2-isomerase, EC 5.3.3.2
   Isopentenyldiphosphate ⇌ DMAPP  (cytosol)
   Genes: sp_P50740_P50740

3. butanoyl-CoA:acetyl-CoA C-butanoyltransferase, EC 2.3.1.9, 2.3.1.16
   Acetyl-CoA + Butyryl-CoA ⇌ CoA + 3-Oxohexanoyl-CoA  (cytosol)
   Genes: (sp_O32177_O32177 and sp_P45855_P45855) or sp_O07618_O07618

4. Isopentenyl phosphate isomerase, EC 5.3.3.2
   Isopentenyl phosphate ⇌ DMAP  (cytosol)
   Genes: sp_P50740_P50740

Subsystem: mevalonate pathway III (archaea)